metacyc_16_0_correct_with_REVERSE (sthiele/pyasp): 5-chloro-3-methyl-catechol degradation
Organism: an organism or community that the file does not name
3 reactions.
The model file names no subsystems; reactions are grouped by the subsystem or pathway that their identifiers have in BiGG, VMH, KEGG or MetaCyc, so a group may be only a fragment of its pathway.

1. RXN-9902
   5-chloro-3-methylcatechol: C7H7O2Cl + oxygen: O2 -> 2 H+: H + 4-chloro-2-methyl-cis,cis-muconate: C7H5O4Cl  (CCO-CYTOSOL)

2. RXN-9904
   4-chloro-2-methyl-cis,cis-muconate: C7H5O4Cl <-> 2-methyl-trans-dienelactone: C7H5O4 + chloride: Cl  (CCO-CYTOSOL)

3. RXN-9905
   H+: H + 4-chloro-2-methyl-cis,cis-muconate: C7H5O4Cl <-> 3-chloro-5-methyl-muconolactone: C7H6O4Cl  (CCO-CYTOSOL)